blankName (saracardoso/Metabolic_Models): Chondroitin / heparan sulfate biosynthesis
Organism: Homo sapiens
45 reactions and 44 genes.

reaction | equation | compartment | EC | gene rule | PMID
MAR07200 | [protein]-L-serine + UDP-xylose → H+ + UDP + Xyl-L-Ser-[protein] | endoplasmic reticulum | 2.4.2.26 | XYLT2 or XYLT1 | -
MAR07202 | UDP-galactose + Xyl-L-Ser-[protein] → Gal-Xyl-L-Ser-[protein] + H+ + UDP | Golgi apparatus | 2.4.1.133 | B4GALT7 | -
MAR07203 | Gal-Xyl-L-Ser-[protein] + UDP-galactose → Gal2-Xyl-L-Ser-[protein] + H+ + UDP | Golgi apparatus | 2.4.1.134 | B3GALT6 | -
MAR07205 | Gal2-Xyl-L-Ser-[protein] + UDP-glucuronate → 3-beta-D-glucuronosyl-3-beta-D-galactosyl-4-beta-D-galactosyl-O-beta-D-xylosylprotein + H+ + UDP | Golgi apparatus | 2.4.1.135 | B3GAT1 or B3GAT2 or B3GAT3 | -
MAR07206 | 3-beta-D-glucuronosyl-3-beta-D-galactosyl-4-beta-D-galactosyl-O-beta-D-xylosylprotein + UDP-N-acetyl-D-galactosamine → chondroitin sulfate precursor (GalNAc-GlcA-(Gal)2-Xyl-L-Ser (protein)) + H+ + UDP | Golgi apparatus | 2.4.1.174 | CSGALNACT1 or CSGALNACT2 | -
MAR07491 | chondroitin sulfate precursor (GalNAc-GlcA-(Gal)2-Xyl-L-Ser (protein)) + 2 PAPS → chondroitin sulfate A (GalNAc4S-GlcA), B (IdoA2S-GalNAc4S), and E (GalNAc4,6diS-GlcA), precursor 1 + 2 H+ + 2 PAP | Golgi apparatus | 2.8.2.5, 2.8.2.35 | CHST12 or CHST14 or CHST11 or CHST13 | -
MAR07492 | chondroitin sulfate A (GalNAc4S-GlcA), B (IdoA2S-GalNAc4S), and E (GalNAc4,6diS-GlcA), precursor 1 + 2 PAPS → chondroitin sulfate E (GalNAc4,6diS-GlcA), precursor 2 + 2 H+ + 2 PAP | Golgi apparatus | 2.8.2.17 | CHST7 | -
MAR07493 | chondroitin sulfate E (GalNAc4,6diS-GlcA), precursor 2 + UDP-glucuronate → chondroitin sulfate E (GalNAc4,6diS-GlcA), precursor 3 + H+ + UDP | Golgi apparatus | 2.4.1.175, 2.4.1.226 | CHPF2 or CHPF or CHSY1 or CHSY3 | -
MAR07494 | chondroitin sulfate E (GalNAc4,6diS-GlcA), precursor 3 + UDP-N-acetylglucosamine → chondroitin sulfate E (GalNAc4,6diS-GlcA), precursor 4 + H+ + UDP | Golgi apparatus | 2.4.1.226 | CHPF or CHSY1 or CSGALNACT1 or CSGALNACT2 or CHSY3 | -
MAR07551 | chondroitin sulfate E (GalNAc4,6diS-GlcA), precursor 4 + PAPS → chondroitin sulfate E (GalNAc4,6diS-GlcA), precursor 5a + H+ + PAP | Golgi apparatus | - | CHST12 or CHST14 or CHST11 or CHST13 | -
MAR07553 | chondroitin sulfate E (GalNAc4,6diS-GlcA), precursor 5a + PAPS → chondroitin sulfate E (GalNAc4,6diS-GlcA) proteoglycan + H+ + PAP | Golgi apparatus | 2.8.2.17 | CHST7 | -
MAR07552 | chondroitin sulfate E (GalNAc4,6diS-GlcA), precursor 4 + PAPS → chondroitin sulfate E (GalNAc4,6diS-GlcA), precursor 5b + H+ + PAP | Golgi apparatus | 2.8.2.17, 2.8.2.33 | CHST3 or CHST7 or CHST15 | - Closed in the default model.
MAR07554 | chondroitin sulfate E (GalNAc4,6diS-GlcA), precursor 5b + PAPS → chondroitin sulfate E (GalNAc4,6diS-GlcA) proteoglycan + H+ + PAP | Golgi apparatus | - | - | 10956661 Closed in the default model.
MAR07495 | chondroitin sulfate A (GalNAc4S-GlcA), B (IdoA2S-GalNAc4S), and E (GalNAc4,6diS-GlcA), precursor 1 + UDP-glucuronate → chondroitin sulfate A (GalNAc4S-GlcA) and B (IdoA2S-GalNAc4S), precursor 2 + H+ + UDP | Golgi apparatus | 2.4.1.175, 2.4.1.226 | CHPF2 or CHPF or CHSY1 or CHSY3 | - Closed in the default model.
MAR07496 | chondroitin sulfate A (GalNAc4S-GlcA) and B (IdoA2S-GalNAc4S), precursor 2 + UDP-N-acetylglucosamine → chondroitin sulfate A (GalNAc4S-GlcA) and B (IdoA2S-GalNAc4S), precursor 3 + H+ + UDP | Golgi apparatus | 2.4.1.226 | CHPF or CHSY1 or CSGALNACT1 or CSGALNACT2 or CHSY3 | - Closed in the default model.
MAR07497 | chondroitin sulfate A (GalNAc4S-GlcA) and B (IdoA2S-GalNAc4S), precursor 3 → chondroitin sulfate B (IdoA2S-GalNAc4S), precursor 4 | Golgi apparatus | - | - | - Closed in the default model.
MAR07509 | chondroitin sulfate B (IdoA2S-GalNAc4S), precursor 4 + PAPS → chondroitin sulfate B (IdoA2S-GalNAc4s), precursor 5 + H+ + PAP | Golgi apparatus | 2.8.2.5, 2.8.2.35 | CHST12 or CHST14 or CHST11 or CHST13 | - Closed in the default model.
MAR07510 | chondroitin sulfate B (IdoA2S-GalNAc4s), precursor 5 + PAPS → chondroitin sulfate B - dermatan sulfate (IdoA2S-GalNAc4S) proteoglycan + H+ + PAP | Golgi apparatus | 5.1.3.19, 2.8.2.- | DSE or UST | - Closed in the default model.
MAR07498 | chondroitin sulfate A (GalNAc4S-GlcA) and B (IdoA2S-GalNAc4S), precursor 3 + PAPS → chondroitin sulfate A (GalNAc4S-GlcA) proteoglycan + H+ + PAP | Golgi apparatus | - | CHST12 or CHST14 or CHST11 or CHST13 | - Closed in the default model.
MAR07519 | chondroitin sulfate precursor (GalNAc-GlcA-(Gal)2-Xyl-L-Ser (protein)) + 2 PAPS → chondroitin sulfate C (GalNAc6S-GlcA) and D (GlcNAc6S-GlcA2S), precursor 1 + 2 H+ + 2 PAP | Golgi apparatus | 2.8.2.17, 2.8.2.33 | CHST3 or CHST7 or CHST15 | - Closed in the default model.
MAR07490 | chondroitin sulfate C (GalNAc6S-GlcA) and D (GlcNAc6S-GlcA2S), precursor 1 + 2 PAPS → chondroitin sulfate E (GalNAc4,6diS-GlcA), precursor 2 + 2 H+ + 2 PAP | Golgi apparatus | - | - | - Closed in the default model.
MAR07520 | chondroitin sulfate C (GalNAc6S-GlcA) and D (GlcNAc6S-GlcA2S), precursor 1 + UDP-glucuronate → chondroitin sulfate C (GalNAc6S-GlcA), precursor 2 + H+ + UDP | Golgi apparatus | 2.4.1.175, 2.4.1.226 | CHPF2 or CHPF or CHSY1 or CHSY3 | - Closed in the default model.
MAR07521 | chondroitin sulfate C (GalNAc6S-GlcA), precursor 2 + UDP-N-acetylglucosamine → chondroitin sulfate C (GalNAc6S-GlcA), precursor 3 + H+ + UDP | Golgi apparatus | 2.4.1.226 | CHPF or CHSY1 or CSGALNACT1 or CSGALNACT2 or CHSY3 | - Closed in the default model.
MAR07522 | chondroitin sulfate C (GalNAc6S-GlcA), precursor 3 + PAPS → chondroitin sulfate C (GalNAc6S-GlcA) proteoglycan + H+ + PAP | Golgi apparatus | 2.8.2.17, 2.8.2.33 | CHST3 or CHST7 or CHST15 | - Closed in the default model.
MAR07534 | chondroitin sulfate C (GalNAc6S-GlcA) and D (GlcNAc6S-GlcA2S), precursor 1 + PAPS → chondroitin sulfate D (GlcNAc6S-GlcA2S) precursor 2 + H+ + PAP | Golgi apparatus | 2.8.2.- | UST | - Closed in the default model.
MAR07535 | chondroitin sulfate D (GlcNAc6S-GlcA2S) precursor 2 + UDP-glucuronate → chondroitin sulfate D (GlcNAc6S-GlcA2S), precursor 3 + H+ + UDP | Golgi apparatus | 2.4.1.175, 2.4.1.226 | CHPF2 or CHPF or CHSY1 or CHSY3 | - Closed in the default model.
MAR07536 | chondroitin sulfate D (GlcNAc6S-GlcA2S), precursor 3 + UDP-N-acetylglucosamine → chondroitin sulfate D (GlcNAc6S-GlcA2S), precursor 4 + H+ + UDP | Golgi apparatus | 2.4.1.226 | CHPF or CHSY1 or CSGALNACT1 or CSGALNACT2 or CHSY3 | - Closed in the default model.
MAR07537 | chondroitin sulfate D (GlcNAc6S-GlcA2S), precursor 4 + PAPS → chondroitin sulfate D (GlcNAc6S-GlcA2S), precursor 5 + H+ + PAP | Golgi apparatus | 2.8.2.17, 2.8.2.33 | CHST3 or CHST7 or CHST15 | - Closed in the default model.
MAR07538 | chondroitin sulfate D (GlcNAc6S-GlcA2S), precursor 5 + PAPS → chondroitin sulfate D (GlcNAc6S-GlcA2S) proteoglycan + H+ + PAP | Golgi apparatus | 2.8.2.- | UST | - Closed in the default model.
MAR07207 | 3-beta-D-glucuronosyl-3-beta-D-galactosyl-4-beta-D-galactosyl-O-beta-D-xylosylprotein + UDP-N-acetylglucosamine → H+ + heparan sulfate, precursor 1 + UDP | Golgi apparatus | 2.4.1.223 | EXTL3 or EXTL2 | -
MAR07208 | heparan sulfate, precursor 1 + UDP-glucuronate → H+ + heparan sulfate, precursor 2 + UDP | Golgi apparatus | 2.4.1.224, 2.4.1.225 | EXT2 and EXT1 | -
MAR07209 | heparan sulfate, precursor 2 + UDP-N-acetylglucosamine → H+ + heparan sulfate, precursor 3 + UDP | Golgi apparatus | 2.4.1.223, 2.4.1.224, 2.4.1.225 | (EXT2 and EXT1) or EXTL3 or EXTL1 | -
MAR07210 | heparan sulfate, precursor 3 + UDP-glucuronate → H+ + heparan sulfate, precursor 4 + UDP | Golgi apparatus | 2.4.1.224, 2.4.1.225 | EXT2 and EXT1 | -
MAR07211 | heparan sulfate, precursor 4 + UDP-N-acetylglucosamine → H+ + heparan sulfate, precursor 5 + UDP | Golgi apparatus | 2.4.1.223, 2.4.1.224, 2.4.1.225 | (EXT2 and EXT1) or EXTL3 or EXTL1 | -
MAR07212 | heparan sulfate, precursor 5 + UDP-glucuronate → H+ + heparan sulfate, precursor 6 + UDP | Golgi apparatus | 2.4.1.224, 2.4.1.225 | EXT2 and EXT1 | -
MAR07213 | heparan sulfate, precursor 6 + UDP-N-acetylglucosamine → H+ + heparan sulfate, precursor 7 + UDP | Golgi apparatus | 2.4.1.223, 2.4.1.224, 2.4.1.225 | (EXT2 and EXT1) or EXTL3 or EXTL1 | -
MAR07214 | heparan sulfate, precursor 7 + UDP-glucuronate → H+ + heparan sulfate, precursor 8 + UDP | Golgi apparatus | 2.4.1.224, 2.4.1.225 | EXT2 and EXT1 | -
MAR07215 | heparan sulfate, precursor 8 + UDP-N-acetylglucosamine → H+ + heparan sulfate, precursor 9 + UDP | Golgi apparatus | 2.4.1.223, 2.4.1.224, 2.4.1.225 | (EXT2 and EXT1) or EXTL3 or EXTL1 | -
MAR07216 | 4 H2O + heparan sulfate, precursor 9 + 4 PAPS → 4 acetate + 4 H+ + heparan sulfate, precursor 10 + 4 PAP | Golgi apparatus | 2.8.2.8 | NDST1 or NDST4 or NDST3 or NDST2 or ENSG00000272916 | -
MAR07217 | heparan sulfate, precursor 10 → heparan sulfate, precursor 11 | Golgi apparatus | 5.1.3.17 | GLCE | -
MAR07218 | heparan sulfate, precursor 11 + 2 PAPS → 2 H+ + heparan sulfate, precursor 12 + 2 PAP | Golgi apparatus | 2.8.2.- | HS2ST1 | -
MAR07219 | heparan sulfate, precursor 12 + 3 PAPS → 3 H+ + heparan sulfate, precursor 13 + 3 PAP | Golgi apparatus | 2.8.2.- | HS6ST1 or HS6ST2 or HS6ST3 | -
MAR07220 | heparan sulfate, precursor 13 + PAPS → H+ + heparan sulfate, precursor 14 + PAP | Golgi apparatus | 2.8.2.23 | HS3ST1 or HS3ST4 or HS3ST5 | -
MAR07221 | heparan sulfate, precursor 14 + PAPS → H+ + heparan sulfate, precursor 15 + PAP | Golgi apparatus | 2.8.2.23, 2.8.2.29 | HS3ST2 or HS3ST4 or HS3ST5 | -
MAR07222 | heparan sulfate, precursor 15 + PAPS → H+ + heparan sulfate proteoglycan + PAP | Golgi apparatus | 2.8.2.23, 2.8.2.30 | HS3ST1 or HS3ST3B1 or HS3ST3A1 or HS3ST6 or HS3ST4 or HS3ST5 | -

Genes: XYLT2, XYLT1, B4GALT7, B3GALT6, B3GAT1, B3GAT2, B3GAT3, CSGALNACT1, CSGALNACT2, EXTL3, EXTL2, EXT2, EXT1, EXTL1, NDST1, NDST4, NDST3, NDST2, ENSG00000272916, GLCE, HS2ST1, HS6ST1, HS6ST2, HS6ST3, HS3ST1, HS3ST4, HS3ST5, HS3ST2, HS3ST3B1, HS3ST3A1, HS3ST6, CHST12, CHST14, CHST11, CHST13, CHST7, CHPF2, CHPF, CHSY1, CHSY3, DSE, UST, CHST3, CHST15